Phosphate and sulfur in an organism or community that the file does not name
Subsystem of SRR9275470.asm1 (Gibbons-Lab/2021_microbiome_course_data), a genome-scale metabolic model of an organism or community that the file does not name. It holds 3 reactions.
The model file names no subsystems; reactions are grouped by the subsystem or pathway that their identifiers have in BiGG, VMH, KEGG or MetaCyc, so a group may be only a fragment of its pathway.

- Flavin mononucleotide reduced C17H21N4O9P + Hexanesulfonate + O2 => FMN C17H19N4O9P + H2O + H+ + Hexanal + Sulfite in the cytosol. FMN dependent monooxygenase  hexanesulfonate, no gene assigned. MetaNetX MNXR99490.
- 3 H2O + Hydrogen sulfide + 3 Nicotinamide adenine dinucleotide phosphate <=> 5 H+ + 3 Nicotinamide adenine dinucleotide phosphate - reduced + Sulfite in the cytosol. Sulfite reductase  NADPH2 (EC 1.8.1.2), no gene assigned. Rhea 13801, 13802; KEGG R00858; MetaNetX MNXR104650.
- Flavin mononucleotide reduced C17H21N4O9P + O2 + Taurine => Aminoacetaldehyde C2H5NO + FMN C17H19N4O9P + H2O + H+ + Sulfite in the cytosol. FMN dependent monooxygenase  taurine, no gene assigned. MetaNetX MNXR99492.